Pathway: Tryptophan metabolism - Burkholderia pseudomallei NCTC 13179
KEGG pathway bpk00380
Organism: Burkholderia pseudomallei NCTC 13179 (Prokaryotes > Bacteria > Betaproteobacteria > Burkholderia)
The steps and any description are KEGG's general ones. This genome's genes are matched to them by orthology.
Class: Metabolism > Amino acid metabolism

Reactions
L-Tryptophan => L-Formylkynurenine. L-Tryptophan + Oxygen <=> L-Formylkynurenine (R00678, EC 1.13.11.11). Catalysed by tryptophan 2,3-dioxygenase: kynA (BBK_660).
L-Formylkynurenine => L-Kynurenine. L-Formylkynurenine + H2O <=> Formate + L-Kynurenine (R01959, EC 3.5.1.9). Catalysed by arylformamidase: BBK_100; arylformamidase: kynB (BBK_658).
3-Hydroxy-L-kynurenine => 3-Hydroxyanthranilate. 3-Hydroxy-L-kynurenine + H2O <=> 3-Hydroxyanthranilate + L-Alanine (R02668, EC 3.7.1.3). Catalysed by kynureninase: kynU (BBK_659).
3-Hydroxyanthranilate => Cinnavalininate. 2 3-Hydroxyanthranilate + 4 Oxygen <=> Cinnavalininate + 2 Superoxide + 2 Hydrogen peroxide + 2 H+ (R02670, EC 1.11.1.21, 1.11.1.6). Catalysed by catalase: katB (BBK_6154), katE (BBK_4990), BBK_1359; catalase-peroxidase: katG (BBK_2063).
Indole-3-acetaldehyde => Indole-3-acetate. Indole-3-acetaldehyde + NAD+ + H2O <=> Indole-3-acetate + NADH + H+ (R02678, EC 1.2.1.3). Catalysed by aldehyde dehydrogenase (NAD+): BBK_497, BBK_3049.
(Indol-3-yl)acetamide => Indole-3-acetate. (Indol-3-yl)acetamide + H2O <=> Indole-3-acetate + Ammonia (R03096, EC 3.5.1.4, 3.5.1.-). Catalysed by amidase: BBK_3527, BBK_5091, BBK_351, BBK_4317, BBK_1578; indoleacetamide hydrolase: mdlY (BBK_4896).
L-Formylkynurenine => Formylanthranilate. L-Formylkynurenine + H2O <=> Formylanthranilate + L-Alanine (R03936, EC 3.7.1.3). Catalysed by kynureninase: kynU.
Formylanthranilate => Anthranilate. Formylanthranilate + H2O <=> Formate + Anthranilate (R00988, EC 3.5.1.9). Catalysed by arylformamidase: BBK_100; arylformamidase: kynB.
L-Kynurenine => Anthranilate. L-Kynurenine + H2O <=> Anthranilate + L-Alanine (R00987, EC 3.7.1.3). Catalysed by kynureninase: kynU.
2-Oxoadipate => Glutaryl-CoA. 2-Oxoadipate + CoA + NAD+ <=> Glutaryl-CoA + CO2 + NADH + H+ (R01933, EC 1.2.1.-). Catalysed by dihydrolipoyl dehydrogenase: lpdA (BBK_3405), lpdA (BBK_2659), lpdA (BBK_5050); 2-oxoglutarate dehydrogenase E2 component (dihydrolipoamide succinyltransferase): sucB (BBK_3406).
Glutaryl-CoA => Crotonoyl-CoA. Glutaryl-CoA + Electron-transferring flavoprotein <=> Crotonoyl-CoA + Reduced electron-transferring flavoprotein + CO2 (R02488, EC 1.3.8.6). Catalysed by glutaryl-CoA dehydrogenase: BBK_2185.
Crotonoyl-CoA => (S)-3-Hydroxybutanoyl-CoA. (S)-3-Hydroxybutanoyl-CoA <=> Crotonoyl-CoA + H2O (R03026, EC 4.2.1.17). Catalysed by enoyl-CoA hydratase: BBK_1873; 3-hydroxyacyl-CoA dehydrogenase / enoyl-CoA hydratase / 3-hydroxybutyryl-CoA epimerase: BBK_1369.
(S)-3-Hydroxybutanoyl-CoA => Acetoacetyl-CoA. (S)-3-Hydroxybutanoyl-CoA + NAD+ <=> Acetoacetyl-CoA + NADH + H+ (R01975, EC 1.1.1.35). Catalysed by 3-hydroxyacyl-CoA dehydrogenase / enoyl-CoA hydratase / 3-hydroxybutyryl-CoA epimerase: BBK_1369.
Acetoacetyl-CoA => Acetyl-CoA. 2 Acetyl-CoA <=> CoA + Acetoacetyl-CoA (R00238, EC 2.3.1.9). Catalysed by acetyl-CoA C-acetyltransferase: BBK_2921, BBK_3032, BBK_3038, BBK_1093, BBK_1370.
5-Hydroxy-N-formylkynurenine => 5-Hydroxykynurenine. 5-Hydroxy-N-formylkynurenine + H2O <=> 5-Hydroxykynurenine + Formate (R04911, EC 3.5.1.9). Catalysed by arylformamidase: BBK_100; arylformamidase: kynB.
5-Hydroxyindoleacetaldehyde => 5-Hydroxyindoleacetate. 5-Hydroxyindoleacetaldehyde + NAD+ + H2O <=> 5-Hydroxyindoleacetate + H+ + NADH (R04903, EC 1.2.1.3). Catalysed by aldehyde dehydrogenase (NAD+): BBK_497, BBK_3049.
